Lactobacillus rhamnosus strain Lr073 (Tjmoutinho/Lactobacillus): Citrate cycle (TCA cycle)
Organism: Lacticaseibacillus rhamnosus
3 reactions and 3 genes.
The model file names no subsystems; reactions are grouped by the subsystem or pathway that their identifiers have in BiGG, VMH, KEGG or MetaCyc, so a group may be only a fragment of its pathway.

1. (S)-malate hydro-lyase (fumarate-forming) (rxn00799_c), EC 4.2.1.2
   L-Malate ⇌ H2O + Fumarate  (cytosol)
   Genes: 47715__SBML_DOT[SBML_DOT__peg_._2416

2. 3-Carboxy-1-hydroxypropyl-ThPP:lipoamde (rxn02376_c), EC 1.2.4.2
   Lipoamide + 3-Carboxy-1-hydroxypropyl-ThPP ⇌ TPP + S-Succinyldihydrolipoamide  (cytosol)
   Genes: 47715__SBML_DOT[SBML_DOT__peg_._1207 or 47715__SBML_DOT[SBML_DOT__peg_._34

3. 2-Oxoglutarate:Thiamin diphosphate 2-oxidoreductase(decarboxylating (rxn00441_c), EC 1.2.4.2
   2-Oxoglutarate + TPP + H+ → CO2 + 3-Carboxy-1-hydroxypropyl-ThPP  (cytosol)
   Genes: 47715__SBML_DOT[SBML_DOT__peg_._1207 or 47715__SBML_DOT[SBML_DOT__peg_._34

Genes: 47715__SBML_DOT[SBML_DOT__peg_._1207, 47715__SBML_DOT[SBML_DOT__peg_._34, 47715__SBML_DOT[SBML_DOT__peg_._2416